Phenylobacterium-zucineum (paromita98/RECONSTRUCTION-OF-GENOME-SCALE-METABOLIC-MODEL): L-arabinose degradation IV
Organism: Phenylobacterium zucineum
7 reactions and 6 genes.

1. Glycolate:NADP+ oxidoreductase, EC 1.1.1.26
   NADP + Glycolate <=> H+ + Glyoxalate + NADPH  (cytosol)
   Genes: NC_011144_1_26441_27406

2. acetyl-CoA:glyoxylate C-acetyltransferase (thioester-hydrolysing, carboxymethyl-forming), EC 2.3.3.9, 4.1.3.2
   H2O + Glyoxalate + Acetyl-CoA => H+ + CoA + L-Malate  (cytosol)
   Genes: NC_011144_1_3642206_3643801

3. Glycolate:NAD+ oxidoreductase, EC 1.1.1.26
   NAD + Glycolate => H+ + Glyoxalate + NADH  (cytosol)
   Genes: NC_011144_1_26441_27406

4. D-Glycerate:NAD+ 2-oxidoreductase, EC 1.1.1.26
   NAD + Glycerate <=> H+ + NADH + Hydroxypyruvate  (cytosol)
   Genes: NC_011144_1_2241126_2240239 or NC_011144_1_26441_27406

5. L-Arabinono-1,4-lactone lactonohydrolase, EC 3.1.1.15
   H2O + L-Arabinono-1,4-lactone <=> H+ + L-Arabinonate  (cytosol)

6. L-Arabinonate hydro-lyase, EC 4.2.1.25
   L-Arabinonate => H2O + 2-Dehydro-3-deoxy-L-pentonate  (cytosol)
   Genes: NC_011144_1_2209983_2208304 or NC_011144_1_2320836_2319124 or NC_011144_1_2824510_2822720

7. 2-dehydro-3-deoxy-L-pentonate glycolaldehyde-lyase (pyruvate-forming), EC 4.1.2.28
   2-Dehydro-3-deoxy-L-pentonate <=> Pyruvate + Glycolaldehyde  (cytosol)

Genes: NC_011144_1_26441_27406, NC_011144_1_3642206_3643801, NC_011144_1_2241126_2240239, NC_011144_1_2209983_2208304, NC_011144_1_2320836_2319124, NC_011144_1_2824510_2822720